Path2Models BMID000000142397: Galactose metabolism
Organism: Listeria monocytogenes SLCC7179
12 reactions and 17 genes.
The model assigns no subsystems; reactions are grouped by the KEGG pathway of their KEGG reaction, so a group may be only a fragment of its pathway. Arrows are two-way because the pipeline did not curate directions.

1. alpha-D-Glucose 1-phosphate 1,6-phosphomutase, EC 5.4.2.10, 5.4.2.2, 5.4.2.5, 5.4.2.6, 5.4.2.8
   alpha-D-glucose 6-phosphate(2-) ⇌ alpha-D-glucose 1-phosphate(2-)  (intracellular)
   Genes: LMOSLCC7179_2386

2. UTP:alpha-D-glucose-1-phosphate uridylyltransferase, EC 2.7.7.9
   H(+) + diphosphate(3-) + UDP-D-glucose(2-) ⇌ H(+) + UTP (3-) + alpha-D-glucose 1-phosphate(2-)  (intracellular)
   Genes: LMOSLCC7179_1059

3. UTP:D-Tagatose 6-phosphate 1-phosphotransferase, EC 2.7.1.11
   2 H(+) + D-tagatose 1,6-bisphosphate + UDP ⇌ UTP (3-) + D-tagatofuranose 6-phosphate(2-)  (intracellular)
   Genes: LMOSLCC7179_1545

4. ATP:D-tagatose-6-phosphate 1-phosphotransferase, EC 2.7.1.11, 2.7.1.144, 2.7.1.145, 2.7.1.56
   H(+) + D-tagatose 1,6-bisphosphate + ADP ⇌ ATP + D-tagatofuranose 6-phosphate(2-)  (intracellular)
   Genes: LMOSLCC7179_1545

5. CTP:D-Tagatose 6-phosphate 1-phosphotransferase, EC 2.7.1.11
   2 H(+) + D-tagatose 1,6-bisphosphate + CDP ⇌ CTP(3-) + D-tagatofuranose 6-phosphate(2-)  (intracellular)
   Genes: LMOSLCC7179_1545

6. ITP:D-Tagatose 6-phosphate 1-phosphotransferase, EC 2.7.1.11
   2 H(+) + D-tagatose 1,6-bisphosphate + IDP ⇌ ITP(3-) + D-tagatofuranose 6-phosphate(2-)  (intracellular)
   Genes: LMOSLCC7179_1545

7. ATP:alpha-D-glucose 6-phosphotransferase, EC 2.7.1.1, 2.7.1.2
   H(+) + alpha-D-glucose 6-phosphate(2-) + ADP ⇌ ATP + alpha-D-glucose  (intracellular)
   Genes: LMOSLCC7179_1309

8. alpha-D-Glucose 6-phosphate phosphohydrolase, EC 3.1.3.9
   H2O + alpha-D-glucose 6-phosphate(2-) ⇌ phosphate + alpha-D-glucose  (intracellular)
   Genes: LMOSLCC7179_1309

9. Protein-N(pai)-phosphohistidine:sugar N(pai)-phosphotransferase, EC 2.7.1.69
   2 H(+) + galactitol 1-phosphate + Protein histidine ⇌ galactitol + Protein N(pi)-phospho-L-histidine  (intracellular)
   Genes: LMOSLCC7179_0476 or LMOSLCC7179_0480 or LMOSLCC7179_0481 or LMOSLCC7179_2069 or LMOSLCC7179_2070 or LMOSLCC7179_2071 or LMOSLCC7179_2635 or LMOSLCC7179_2636 or LMOSLCC7179_2637

10. D-tagatose 1,6-bisphosphate D-glyceraldehyde-3-phosphate-lyase (glycerone-phosphate-forming), EC 4.1.2.40
   D-tagatose 1,6-bisphosphate ⇌ D-glyceraldehyde 3-phosphate + glycerone phosphate  (intracellular)
   Genes: LMOSLCC7179_0514

11. sucrose glucohydrolase, EC 3.2.1.10, 3.2.1.20, 3.2.1.26, 3.2.1.48
   sucrose + H2O ⇌ beta-D-fructofuranose + D-glucopyranose  (intracellular)
   Genes: LMOSLCC7179_0177 or LMOSLCC7179_0178

12. UDP-glucose 4-epimerase, EC 5.1.3.2
   UDP-D-glucose(2-) ⇌ UDP-alpha-D-galactose  (intracellular)
   Genes: LMOSLCC7179_2388

Genes: LMOSLCC7179_2386, LMOSLCC7179_1309, LMOSLCC7179_1059, LMOSLCC7179_0476, LMOSLCC7179_0480, LMOSLCC7179_0481, LMOSLCC7179_2069, LMOSLCC7179_2070, LMOSLCC7179_2071, LMOSLCC7179_2635, LMOSLCC7179_2636, LMOSLCC7179_2637, LMOSLCC7179_1545, LMOSLCC7179_0514, LMOSLCC7179_0177, LMOSLCC7179_0178, LMOSLCC7179_2388